AGORA2 Escherichia coli P0299917 6: Transport, periplasmatic (part 1 of 6)
Organism: Escherichia coli P0299917 6
1145 reactions.

1. 1,5-Diaminopentane diffusion extracellular to periplasm
   1,5-Diaminopentane [extracellular space] <-> 1,5-Diaminopentane [periplasm]

2. Lysine/Cadaverine antiporter, periplasmatic
   1,5-Diaminopentane [cytosol] + proton [periplasm] + L-lysine [periplasm] <-> 1,5-Diaminopentane [periplasm] + proton [cytosol] + L-lysine [cytosol]

3. L-lysine reversible transport via proton symport, periplasmatic
   proton [periplasm] + L-lysine [periplasm] <-> proton [cytosol] + L-lysine [cytosol]

4. L-lysine transport out via proton antiport (cytoplasm to extracellular), periplasmatic
   proton [periplasm] + L-lysine [cytosol] -> proton [cytosol] + L-lysine [periplasm]

5. L-lysine diffusion extracellular to periplasm
   L-lysine [extracellular space] <-> L-lysine [periplasm]

6. 1,5-Diaminopentane (cadaverine) export, periplasmatic
   1,5-Diaminopentane [cytosol] -> 1,5-Diaminopentane [periplasm]

7. 1-hydroxy S-ibuprofen-glucuronide diffusion extracellular to periplasm
   1-hydroxy S-ibuprofen-glucuronide [extracellular space] <-> 1-hydroxy S-ibuprofen-glucuronide [periplasm]

8. Glucuronate transport in via proton symport (in),1-hydroxy S-ibuprofen-glucuronide, periplasmatic
   1-hydroxy S-ibuprofen-glucuronide [periplasm] + proton [periplasm] -> 1-hydroxy S-ibuprofen-glucuronide [cytosol] + proton [cytosol]

9. beta-glucuronidase reaction product export,1-hydroxy S-ibuprofen, periplasmatic
   1-hydroxy S-ibuprofen [cytosol] -> 1-hydroxy S-ibuprofen [periplasm]

10. 1-hydroxy S-ibuprofen diffusion extracellular to periplasm
   1-hydroxy S-ibuprofen [extracellular space] <-> 1-hydroxy S-ibuprofen [periplasm]

11. 1-OH-midazolam-glucuronide diffusion extracellular to periplasm
   1-OH-midazolam-glucuronide [extracellular space] <-> 1-OH-midazolam-glucuronide [periplasm]

12. Glucuronate transport in via proton symport 1-OH-midazolam-glucuronide, periplasmatic
   1-OH-midazolam-glucuronide [periplasm] + proton [periplasm] -> 1-OH-midazolam-glucuronide [cytosol] + proton [cytosol]

13. beta-glucuronidase reaction product export 1-OH-midazolam, periplasmatic
   1-OH-midazolam [cytosol] -> 1-OH-midazolam [periplasm]

14. 1-OH-midazolam diffusion extracellular to periplasm
   1-OH-midazolam [extracellular space] <-> 1-OH-midazolam [periplasm]

15. 2-Dehydro-3-deoxy-D-gluconate diffusion extracellular to periplasm
   2-Dehydro-3-deoxy-D-gluconate [extracellular space] <-> 2-Dehydro-3-deoxy-D-gluconate [periplasm]

16. 2-dehydro-3-deoxy-D-gluconate transport via proton symport, reversible, periplasmatic
   2-Dehydro-3-deoxy-D-gluconate [periplasm] + proton [periplasm] <-> 2-Dehydro-3-deoxy-D-gluconate [cytosol] + proton [cytosol]

17. 2-Demethylmenaquinone 8 diffusion extracellular to periplasm
   2-Demethylmenaquinone 8 [extracellular space] <-> 2-Demethylmenaquinone 8 [periplasm]

18. 2-Demethylmenaquinone 8 uptake via ABC transporter, periplasmatic
   2-Demethylmenaquinone 8 [periplasm] + ATP [cytosol] + Water [cytosol] -> 2-Demethylmenaquinone 8 [cytosol] + ADP [cytosol] + proton [cytosol] + hydrogenphosphate [cytosol]

19. 2-hydroxy-atorvastatin-acyl-glucuronide diffusion extracellular to periplasm
   2-hydroxy-atorvastatin-acyl-glucuronide [extracellular space] <-> 2-hydroxy-atorvastatin-acyl-glucuronide [periplasm]

20. Glucuronate transport in via proton symport 2-hydroxy-atorvastatin-acyl-glucuronide, periplasmatic
   2-hydroxy-atorvastatin-acyl-glucuronide [periplasm] + proton [periplasm] -> 2-hydroxy-atorvastatin-acyl-glucuronide [cytosol] + proton [cytosol]

21. beta-glucuronidase reaction product export 2-hydroxy-atorvastatin-acid / ortho-hydroxy-atorvastatin acid, periplasmatic
   2-hydroxy-atorvastatin-acid / ortho-hydroxy-atorvastatin acid [cytosol] -> 2-hydroxy-atorvastatin-acid / ortho-hydroxy-atorvastatin acid [periplasm]

22. 2-hydroxy-atorvastatin-acid / ortho-hydroxy-atorvastatin acid diffusion extracellular to periplasm
   2-hydroxy-atorvastatin-acid / ortho-hydroxy-atorvastatin acid [extracellular space] <-> 2-hydroxy-atorvastatin-acid / ortho-hydroxy-atorvastatin acid [periplasm]

23. 2-hydroxy-atorvastatin-lactone-glucuronide diffusion extracellular to periplasm
   2-hydroxy-atorvastatin-lactone-glucuronide [extracellular space] <-> 2-hydroxy-atorvastatin-lactone-glucuronide [periplasm]

24. Glucuronate transport in via proton symport 2-hydroxy-atorvastatin-lactone-glucuronide, periplasmatic
   2-hydroxy-atorvastatin-lactone-glucuronide [periplasm] + proton [periplasm] -> 2-hydroxy-atorvastatin-lactone-glucuronide [cytosol] + proton [cytosol]

25. beta-glucuronidase reaction product export 2-hydroxy-atorvastatin-lactone / ortho-hydroxy-atorvastatin lactone, periplasmatic
   2-hydroxy-atorvastatin-lactone / ortho-hydroxy-atorvastatin lactone [cytosol] -> 2-hydroxy-atorvastatin-lactone / ortho-hydroxy-atorvastatin lactone [periplasm]

26. 2-hydroxy-atorvastatin-lactone / ortho-hydroxy-atorvastatin lactone diffusion extracellular to periplasm
   2-hydroxy-atorvastatin-lactone / ortho-hydroxy-atorvastatin lactone [extracellular space] <-> 2-hydroxy-atorvastatin-lactone / ortho-hydroxy-atorvastatin lactone [periplasm]

27. 2-hydroxy S-ibuprofen-glucuronide diffusion extracellular to periplasm
   2-hydroxy S-ibuprofen-glucuronide [extracellular space] <-> 2-hydroxy S-ibuprofen-glucuronide [periplasm]

28. Glucuronate transport in via proton symport (in),2-hydroxy S-ibuprofen-glucuronide, periplasmatic
   2-hydroxy S-ibuprofen-glucuronide [periplasm] + proton [periplasm] -> 2-hydroxy S-ibuprofen-glucuronide [cytosol] + proton [cytosol]

29. beta-glucuronidase reaction product export,2-hydroxy-S-ibuprofen, periplasmatic
   2-hydroxy-S-ibuprofen [cytosol] -> 2-hydroxy-S-ibuprofen [periplasm]

30. 2-hydroxy-S-ibuprofen diffusion extracellular to periplasm
   2-hydroxy-S-ibuprofen [extracellular space] <-> 2-hydroxy-S-ibuprofen [periplasm]

31. 2-Hydroxyphenylacetate diffusion extracellular to periplasm
   2-Hydroxyphenylacetate [extracellular space] <-> 2-Hydroxyphenylacetate [periplasm]

32. 2-Hydroxyphenylacetate transport in via proton symport reversible, periplasmatic
   2-Hydroxyphenylacetate [periplasm] + proton [periplasm] <-> 2-Hydroxyphenylacetate [cytosol] + proton [cytosol]

33. 2-Oxobutanoate diffusion extracellular to periplasm
   2-Oxobutanoate [extracellular space] <-> 2-Oxobutanoate [periplasm]

34. 2-Oxobutanoate transport via proton symport, reversible, periplasmatic
   2-Oxobutanoate [periplasm] + proton [periplasm] <-> 2-Oxobutanoate [cytosol] + proton [cytosol]

35. 2-Hydroxy Carbamazepine Glucuronide diffusion extracellular to periplasm
   2-Hydroxy Carbamazepine Glucuronide [extracellular space] <-> 2-Hydroxy Carbamazepine Glucuronide [periplasm]

36. Glucuronate transport in via proton symport 2-Hydroxy Carbamazepine Glucuronide, periplasmatic
   2-Hydroxy Carbamazepine Glucuronide [periplasm] + proton [periplasm] -> 2-Hydroxy Carbamazepine Glucuronide [cytosol] + proton [cytosol]

37. beta-glucuronidase reaction product export 2-Hydroxycarbamazepine, periplasmatic
   2-Hydroxycarbamazepine [cytosol] -> 2-Hydroxycarbamazepine [periplasm]

38. 2-Hydroxycarbamazepine diffusion extracellular to periplasm
   2-Hydroxycarbamazepine [extracellular space] <-> 2-Hydroxycarbamazepine [periplasm]

39. 2-Hydroxymetronidazole Glucuronide diffusion extracellular to periplasm
   2-Hydroxymetronidazole Glucuronide [extracellular space] <-> 2-Hydroxymetronidazole Glucuronide [periplasm]

40. Glucuronate transport in via proton symport 2-Hydroxymetronidazole Glucuronide, periplasmatic
   2-Hydroxymetronidazole Glucuronide [periplasm] + proton [periplasm] -> 2-Hydroxymetronidazole Glucuronide [cytosol] + proton [cytosol]

41. beta-glucuronidase reaction product export 2-Hydroxymetronidazole, periplasmatic
   2-Hydroxymetronidazole [cytosol] -> 2-Hydroxymetronidazole [periplasm]

42. 2-Hydroxymetronidazole diffusion extracellular to periplasm
   2-Hydroxymetronidazole [extracellular space] <-> 2-Hydroxymetronidazole [periplasm]

43. L-dopa diffusion extracellular to periplasm
   L-dopa [extracellular space] <-> L-dopa [periplasm]

44. L-Dopa/Dopamine antiport, periplasmatic
   L-dopa [periplasm] + Dopamine [cytosol] <-> L-dopa [cytosol] + Dopamine [periplasm]

45. Dopamine diffusion extracellular to periplasm
   Dopamine [extracellular space] <-> Dopamine [periplasm]

46. 3-hydroxy S-ibuprofen-glucuronide diffusion extracellular to periplasm
   3-hydroxy S-ibuprofen-glucuronide [extracellular space] <-> 3-hydroxy S-ibuprofen-glucuronide [periplasm]

47. Glucuronate transport in via proton symport (in),3-hydroxy S-ibuprofen-glucuronide, periplasmatic
   3-hydroxy S-ibuprofen-glucuronide [periplasm] + proton [periplasm] -> 3-hydroxy S-ibuprofen-glucuronide [cytosol] + proton [cytosol]

48. beta-glucuronidase reaction product export,3-hydroxy S-ibuprofen, periplasmatic
   3-hydroxy S-ibuprofen [cytosol] -> 3-hydroxy S-ibuprofen [periplasm]

49. 3-hydroxy S-ibuprofen diffusion extracellular to periplasm
   3-hydroxy S-ibuprofen [extracellular space] <-> 3-hydroxy S-ibuprofen [periplasm]

50. beta-glucuronidase reaction product export 3-methoxy-acetaminophen, periplasmatic
   3-methoxy-acetaminophen [cytosol] -> 3-methoxy-acetaminophen [periplasm]

51. 3-methoxy-acetaminophen diffusion extracellular to periplasm
   3-methoxy-acetaminophen [extracellular space] <-> 3-methoxy-acetaminophen [periplasm]

52. 3-Hydroxy Carbamazepine Glucuronide diffusion extracellular to periplasm
   3-Hydroxy Carbamazepine Glucuronide [extracellular space] <-> 3-Hydroxy Carbamazepine Glucuronide [periplasm]

53. Glucuronate transport in via proton symport 3-Hydroxy Carbamazepine Glucuronide, periplasmatic
   3-Hydroxy Carbamazepine Glucuronide [periplasm] + proton [periplasm] -> 3-Hydroxy Carbamazepine Glucuronide [cytosol] + proton [cytosol]

54. beta-glucuronidase reaction product export 3-Hydroxycarbamazepine, periplasmatic
   3-Hydroxycarbamazepine [cytosol] -> 3-Hydroxycarbamazepine [periplasm]

55. 3-Hydroxycarbamazepine diffusion extracellular to periplasm
   3-Hydroxycarbamazepine [extracellular space] <-> 3-Hydroxycarbamazepine [periplasm]

56. 3-Hydroxydesloratadine Glucuronide diffusion extracellular to periplasm
   3-Hydroxydesloratadine Glucuronide [extracellular space] <-> 3-Hydroxydesloratadine Glucuronide [periplasm]

57. Glucuronate transport in via proton symport 3-Hydroxydesloratadine Glucuronide, periplasmatic
   3-Hydroxydesloratadine Glucuronide [periplasm] + proton [periplasm] -> 3-Hydroxydesloratadine Glucuronide [cytosol] + proton [cytosol]

58. beta-glucuronidase reaction product export 3-Hydroxydesloratadine, periplasmatic
   3-Hydroxydesloratadine [cytosol] -> 3-Hydroxydesloratadine [periplasm]

59. 3-Hydroxydesloratadine diffusion extracellular to periplasm
   3-Hydroxydesloratadine [extracellular space] <-> 3-Hydroxydesloratadine [periplasm]

60. 3-Hydroxy N-Desethylamiodarone Glucuronide (3-Hydroxy_MDEA_Glc) (M15) diffusion extracellular to periplasm
   3-Hydroxy N-Desethylamiodarone Glucuronide (3-Hydroxy_MDEA_Glc) (M15) [extracellular space] <-> 3-Hydroxy N-Desethylamiodarone Glucuronide (3-Hydroxy_MDEA_Glc) (M15) [periplasm]

61. Glucuronate transport in via proton symport 3-Hydroxy N-Desethylamiodarone Glucuronide (3-Hydroxy_MDEA_Glc) (M15), periplasmatic
   3-Hydroxy N-Desethylamiodarone Glucuronide (3-Hydroxy_MDEA_Glc) (M15) [periplasm] + proton [periplasm] -> 3-Hydroxy N-Desethylamiodarone Glucuronide (3-Hydroxy_MDEA_Glc) (M15) [cytosol] + proton [cytosol]

62. beta-glucuronidase reaction product export 3-Hydroxy N-Desethylamiodarone (3-Hydroxy_MDEA) (M8), periplasmatic
   3-Hydroxy N-Desethylamiodarone (3-Hydroxy_MDEA) (M8) [cytosol] -> 3-Hydroxy N-Desethylamiodarone (3-Hydroxy_MDEA) (M8) [periplasm]

63. 3-Hydroxy N-Desethylamiodarone (3-Hydroxy_MDEA) (M8) diffusion extracellular to periplasm
   3-Hydroxy N-Desethylamiodarone (3-Hydroxy_MDEA) (M8) [extracellular space] <-> 3-Hydroxy N-Desethylamiodarone (3-Hydroxy_MDEA) (M8) [periplasm]

64. 3-Hydroxymorphinan O-Glucuronide diffusion extracellular to periplasm
   3-Hydroxymorphinan O-Glucuronide [extracellular space] <-> 3-Hydroxymorphinan O-Glucuronide [periplasm]

65. Glucuronate transport in via proton symport 3-Hydroxymorphinan O-Glucuronide, periplasmatic
   3-Hydroxymorphinan O-Glucuronide [periplasm] + proton [periplasm] -> 3-Hydroxymorphinan O-Glucuronide [cytosol] + proton [cytosol]

66. beta-glucuronidase reaction product export 3-Hydroxymorphinan, periplasmatic
   3-Hydroxymorphinan [cytosol] -> 3-Hydroxymorphinan [periplasm]

67. 3-Hydroxymorphinan diffusion extracellular to periplasm
   3-Hydroxymorphinan [extracellular space] <-> 3-Hydroxymorphinan [periplasm]

68. 4-Aminobutanoate diffusion extracellular to periplasm
   4-Aminobutanoate [extracellular space] <-> 4-Aminobutanoate [periplasm]

69. 4-aminobutyrate reversible transport in via proton symport, irreversible, periplasmatic
   4-Aminobutanoate [periplasm] + proton [periplasm] -> 4-Aminobutanoate [cytosol] + proton [cytosol]

70. 4-aminobutyrate/glutamate antiport, periplasmatic
   4-Aminobutanoate [cytosol] + L-glutamate [periplasm] <-> 4-Aminobutanoate [periplasm] + L-glutamate [cytosol]

71. 4-Aminobenzoate diffusion extracellular to periplasm
   4-Aminobenzoate [extracellular space] <-> 4-Aminobenzoate [periplasm]

72. 4-aminobenzoic acid transport via proton symport, periplasmatic
   4-Aminobenzoate [periplasm] + proton [periplasm] -> 4-Aminobenzoate [cytosol] + proton [cytosol]

73. 4-Dehydroxytempol 1-O-Glucuronide diffusion extracellular to periplasm
   4-Dehydroxytempol 1-O-Glucuronide [extracellular space] <-> 4-Dehydroxytempol 1-O-Glucuronide [periplasm]

74. Glucuronate transport in via proton symport 4-Dehydroxytempol 1-O-Glucuronide, periplasmatic
   4-Dehydroxytempol 1-O-Glucuronide [periplasm] + proton [periplasm] -> 4-Dehydroxytempol 1-O-Glucuronide [cytosol] + proton [cytosol]

75. beta-glucuronidase reaction product export 4-Dehydroxytempol, periplasmatic
   4-Dehydroxytempol [cytosol] -> 4-Dehydroxytempol [periplasm]

76. 4-Dehydroxytempol diffusion extracellular to periplasm
   4-Dehydroxytempol [extracellular space] <-> 4-Dehydroxytempol [periplasm]

77. 4-OH-midazolam-glucuronide diffusion extracellular to periplasm
   4-OH-midazolam-glucuronide [extracellular space] <-> 4-OH-midazolam-glucuronide [periplasm]

78. Glucuronate transport in via proton symport 4-OH-midazolam-glucuronide, periplasmatic
   4-OH-midazolam-glucuronide [periplasm] + proton [periplasm] -> 4-OH-midazolam-glucuronide [cytosol] + proton [cytosol]

79. beta-glucuronidase reaction product export 4-OH-midazolam, periplasmatic
   4-OH-midazolam [cytosol] -> 4-OH-midazolam [periplasm]

80. 4-OH-midazolam diffusion extracellular to periplasm
   4-OH-midazolam [extracellular space] <-> 4-OH-midazolam [periplasm]

81. 4-Hydroxydiclofenac Glucuronide diffusion extracellular to periplasm
   4-Hydroxydiclofenac Glucuronide [extracellular space] <-> 4-Hydroxydiclofenac Glucuronide [periplasm]

82. Glucuronate transport in via proton symport 4-Hydroxydiclofenac Glucuronide, periplasmatic
   4-Hydroxydiclofenac Glucuronide [periplasm] + proton [periplasm] -> 4-Hydroxydiclofenac Glucuronide [cytosol] + proton [cytosol]

83. beta-glucuronidase reaction product export 4-Hydroxydiclofenac, periplasmatic
   4-Hydroxydiclofenac [cytosol] -> 4-Hydroxydiclofenac [periplasm]

84. 4-Hydroxydiclofenac diffusion extracellular to periplasm
   4-Hydroxydiclofenac [extracellular space] <-> 4-Hydroxydiclofenac [periplasm]

85. 4-Hydroxybenzyl Ketoprofen Glucuronide diffusion extracellular to periplasm
   4-Hydroxybenzyl Ketoprofen Glucuronide [extracellular space] <-> 4-Hydroxybenzyl Ketoprofen Glucuronide [periplasm]

86. Glucuronate transport in via proton symport 4-Hydroxybenzyl Ketoprofen Glucuronide, periplasmatic
   4-Hydroxybenzyl Ketoprofen Glucuronide [periplasm] + proton [periplasm] -> 4-Hydroxybenzyl Ketoprofen Glucuronide [cytosol] + proton [cytosol]

87. beta-glucuronidase reaction product export 4-Hydroxybenzyl Ketoprofen, periplasmatic
   4-Hydroxybenzyl Ketoprofen [cytosol] -> 4-Hydroxybenzyl Ketoprofen [periplasm]

88. 4-Hydroxybenzyl Ketoprofen diffusion extracellular to periplasm
   4-Hydroxybenzyl Ketoprofen [extracellular space] <-> 4-Hydroxybenzyl Ketoprofen [periplasm]

89. 4-Hydroxy Levamisole Glucuronide diffusion extracellular to periplasm
   4-Hydroxy Levamisole Glucuronide [extracellular space] <-> 4-Hydroxy Levamisole Glucuronide [periplasm]

90. Glucuronate transport in via proton symport 4-Hydroxy Levamisole Glucuronide, periplasmatic
   4-Hydroxy Levamisole Glucuronide [periplasm] + proton [periplasm] -> 4-Hydroxy Levamisole Glucuronide [cytosol] + proton [cytosol]

91. beta-glucuronidase reaction product export 4-Hydroxy Levamisole (M1), periplasmatic
   4-Hydroxy Levamisole (M1) [cytosol] -> 4-Hydroxy Levamisole (M1) [periplasm]

92. 4-Hydroxy Levamisole (M1) diffusion extracellular to periplasm
   4-Hydroxy Levamisole (M1) [extracellular space] <-> 4-Hydroxy Levamisole (M1) [periplasm]

93. 4-Hydroxymethamphetamine Glucuronide diffusion extracellular to periplasm
   4-Hydroxymethamphetamine Glucuronide [extracellular space] <-> 4-Hydroxymethamphetamine Glucuronide [periplasm]

94. Glucuronate transport in via proton symport 4-Hydroxymethamphetamine Glucuronide, periplasmatic
   4-Hydroxymethamphetamine Glucuronide [periplasm] + proton [periplasm] -> 4-Hydroxymethamphetamine Glucuronide [cytosol] + proton [cytosol]

95. beta-glucuronidase reaction product export 4-Hydroxymethamphetamine, periplasmatic
   4-Hydroxymethamphetamine [cytosol] -> 4-Hydroxymethamphetamine [periplasm]

96. 4-Hydroxymethamphetamine diffusion extracellular to periplasm
   4-Hydroxymethamphetamine [extracellular space] <-> 4-Hydroxymethamphetamine [periplasm]

97. 4-Hydroxypropranolol Glucuronide diffusion extracellular to periplasm
   4-Hydroxypropranolol Glucuronide [extracellular space] <-> 4-Hydroxypropranolol Glucuronide [periplasm]

98. Glucuronate transport in via proton symport 4-Hydroxypropranolol Glucuronide, periplasmatic
   4-Hydroxypropranolol Glucuronide [periplasm] + proton [periplasm] -> 4-Hydroxypropranolol Glucuronide [cytosol] + proton [cytosol]

99. beta-glucuronidase reaction product export 4-Hydroxypropanolol, periplasmatic
   4-Hydroxypropanolol [cytosol] -> 4-Hydroxypropanolol [periplasm]

100. 4-Hydroxypropanolol diffusion extracellular to periplasm
   4-Hydroxypropanolol [extracellular space] <-> 4-Hydroxypropanolol [periplasm]

101. 4-Hydroxy Triazolam Glucuronide diffusion extracellular to periplasm
   4-Hydroxy Triazolam Glucuronide [extracellular space] <-> 4-Hydroxy Triazolam Glucuronide [periplasm]

102. Glucuronate transport in via proton symport 4-Hydroxy Triazolam Glucuronide, periplasmatic
   4-Hydroxy Triazolam Glucuronide [periplasm] + proton [periplasm] -> 4-Hydroxy Triazolam Glucuronide [cytosol] + proton [cytosol]

103. beta-glucuronidase reaction product export 4-Hydroxytriazolam, periplasmatic
   4-Hydroxytriazolam [cytosol] -> 4-Hydroxytriazolam [periplasm]

104. 4-Hydroxytriazolam diffusion extracellular to periplasm
   4-Hydroxytriazolam [extracellular space] <-> 4-Hydroxytriazolam [periplasm]

105. 4-Hydroxyvoriconazole Glucuronide diffusion extracellular to periplasm
   4-Hydroxyvoriconazole Glucuronide [extracellular space] <-> 4-Hydroxyvoriconazole Glucuronide [periplasm]

106. Glucuronate transport in via proton symport 4-Hydroxyvoriconazole Glucuronide, periplasmatic
   4-Hydroxyvoriconazole Glucuronide [periplasm] + proton [periplasm] -> 4-Hydroxyvoriconazole Glucuronide [cytosol] + proton [cytosol]

107. beta-glucuronidase reaction product export 4-Hydroxyvoriconazole, periplasmatic
   4-Hydroxyvoriconazole [cytosol] -> 4-Hydroxyvoriconazole [periplasm]

108. 4-Hydroxyvoriconazole diffusion extracellular to periplasm
   4-Hydroxyvoriconazole [extracellular space] <-> 4-Hydroxyvoriconazole [periplasm]

109. 5-aminosalicylic acid (Mesalamine) diffusion extracellular to periplasm
   5-Aminosalicylic Acid (Mesalamine) [extracellular space] <-> 5-Aminosalicylic Acid (Mesalamine) [periplasm]

110. 5-aminosalicylic acid permease, periplasmatic
   5-Aminosalicylic Acid (Mesalamine) [periplasm] <-> 5-Aminosalicylic Acid (Mesalamine) [cytosol]

111. 5-Fluorouracil diffusion extracellular to periplasm
   5-Fluorouracil [extracellular space] <-> 5-Fluorouracil [periplasm]

112. 5-Fluorouracil transport via Faciliated Diffusion, periplasmatic
   5-Fluorouracil [periplasm] <-> 5-Fluorouracil [cytosol]

113. 5-Methyltetrahydrofolate diffusion extracellular to periplasm
   5-Methyltetrahydrofolate [extracellular space] <-> 5-Methyltetrahydrofolate [periplasm]

114. 5-hydroxy-fluvastatin-glucuronide diffusion extracellular to periplasm
   5-hydroxy-fluvastatin-glucuronide [extracellular space] <-> 5-hydroxy-fluvastatin-glucuronide [periplasm]

115. Glucuronate transport in via proton symport 5-hydroxy-fluvastatin-glucuronide, periplasmatic
   5-hydroxy-fluvastatin-glucuronide [periplasm] + proton [periplasm] -> 5-hydroxy-fluvastatin-glucuronide [cytosol] + proton [cytosol]

116. beta-glucuronidase reaction product export 5-hydroxy-fluvastatin, periplasmatic
   5-hydroxy-fluvastatin [cytosol] -> 5-hydroxy-fluvastatin [periplasm]

117. 5-hydroxy-fluvastatin diffusion extracellular to periplasm
   5-hydroxy-fluvastatin [extracellular space] <-> 5-hydroxy-fluvastatin [periplasm]

118. 5-Hydroxy-Sulfapyridine-O-Glucuronide diffusion extracellular to periplasm
   5-Hydroxy-Sulfapyridine-O-Glucuronide [extracellular space] <-> 5-Hydroxy-Sulfapyridine-O-Glucuronide [periplasm]

119. Glucuronate transport in via proton symport 5-Hydroxy-Sulfapyridine-O-Glucuronide, periplasmatic
   5-Hydroxy-Sulfapyridine-O-Glucuronide [periplasm] + proton [periplasm] -> 5-Hydroxy-Sulfapyridine-O-Glucuronide [cytosol] + proton [cytosol]

120. beta-glucuronidase reaction product export 5-Hydroxy-Sulfapyridine, periplasmatic
   5-Hydroxy-Sulfapyridine [cytosol] -> 5-Hydroxy-Sulfapyridine [periplasm]

121. 5-Hydroxy-Sulfapyridine diffusion extracellular to periplasm
   5-Hydroxy-Sulfapyridine [extracellular space] <-> 5-Hydroxy-Sulfapyridine [periplasm]

122. 6-beta-OH-gliclazide-glucuronide diffusion extracellular to periplasm
   6-beta-OH-gliclazide-glucuronide [extracellular space] <-> 6-beta-OH-gliclazide-glucuronide [periplasm]

123. Glucuronate transport in via proton symport 6-beta-OH-gliclazide-glucuronide, periplasmatic
   6-beta-OH-gliclazide-glucuronide [periplasm] + proton [periplasm] -> 6-beta-OH-gliclazide-glucuronide [cytosol] + proton [cytosol]

124. beta-glucuronidase reaction product export 6-beta-OH-gliclazide, periplasmatic
   6-beta-OH-gliclazide [cytosol] -> 6-beta-OH-gliclazide [periplasm]

125. 6-beta-OH-gliclazide diffusion extracellular to periplasm
   6-beta-OH-gliclazide [extracellular space] <-> 6-beta-OH-gliclazide [periplasm]

126. 6-hydroxy-fluvastatin-glucuronide diffusion extracellular to periplasm
   6-hydroxy-fluvastatin-glucuronide [extracellular space] <-> 6-hydroxy-fluvastatin-glucuronide [periplasm]

127. Glucuronate transport in via proton symport 6-hydroxy-fluvastatin-glucuronide, periplasmatic
   6-hydroxy-fluvastatin-glucuronide [periplasm] + proton [periplasm] -> 6-hydroxy-fluvastatin-glucuronide [cytosol] + proton [cytosol]

128. beta-glucuronidase reaction product export 6-hydroxy-fluvastatin, periplasmatic
   6-hydroxy-fluvastatin [cytosol] -> 6-hydroxy-fluvastatin [periplasm]

129. 6-hydroxy-fluvastatin diffusion extracellular to periplasm
   6-hydroxy-fluvastatin [extracellular space] <-> 6-hydroxy-fluvastatin [periplasm]

130. 7-Aminoclonazepam diffusion extracellular to periplasm
   7-Aminoclonazepam [extracellular space] <-> 7-Aminoclonazepam [periplasm]

131. 7-beta-OH-gliclazide-glucuronide diffusion extracellular to periplasm
   7-beta-OH-gliclazide-glucuronide [extracellular space] <-> 7-beta-OH-gliclazide-glucuronide [periplasm]

132. Glucuronate transport in via proton symport (in),7-beta-OH-gliclazide-glucuronide, periplasmatic
   7-beta-OH-gliclazide-glucuronide [periplasm] + proton [periplasm] -> 7-beta-OH-gliclazide-glucuronide [cytosol] + proton [cytosol]

133. beta-glucuronidase reaction product export,7-beta-OH-gliclazide, periplasmatic
   7-beta-OH-gliclazide [cytosol] -> 7-beta-OH-gliclazide [periplasm]

134. 7-beta-OH-gliclazide diffusion extracellular to periplasm
   7-beta-OH-gliclazide [extracellular space] <-> 7-beta-OH-gliclazide [periplasm]

135. 7-Dehydrochenodeoxycholate diffusion extracellular to periplasm
   7-Dehydrochenodeoxycholate [extracellular space] <-> 7-Dehydrochenodeoxycholate [periplasm]

136. 3alpha,12alpha-Dihydroxy-7-oxo-5beta-cholanate diffusion extracellular to periplasm
   3alpha,12alpha-Dihydroxy-7-oxo-5beta-cholanate [extracellular space] <-> 3alpha,12alpha-Dihydroxy-7-oxo-5beta-cholanate [periplasm]

137. Bile acid transport, 7-Dehydrocholate, periplasmatic
   3alpha,12alpha-Dihydroxy-7-oxo-5beta-cholanate [periplasm] + proton [periplasm] <-> 3alpha,12alpha-Dihydroxy-7-oxo-5beta-cholanate [cytosol] + proton [cytosol]

138. 7-hydroxy-Efavirenz Glucuronide diffusion extracellular to periplasm
   7-hydroxy-Efavirenz Glucuronide [extracellular space] <-> 7-hydroxy-Efavirenz Glucuronide [periplasm]

139. Glucuronate transport in via proton symport 7-hydroxy-Efavirenz Glucuronide, periplasmatic
   7-hydroxy-Efavirenz Glucuronide [periplasm] + proton [periplasm] -> 7-hydroxy-Efavirenz Glucuronide [cytosol] + proton [cytosol]

140. beta-glucuronidase reaction product export 7-hydroxy-Efavirenz, periplasmatic
   7-hydroxy-Efavirenz [cytosol] -> 7-hydroxy-Efavirenz [periplasm]

141. 7-hydroxy-Efavirenz diffusion extracellular to periplasm
   7-hydroxy-Efavirenz [extracellular space] <-> 7-hydroxy-Efavirenz [periplasm]

142. 8,14-Dihydroxyefavirenz Glucuronide diffusion extracellular to periplasm
   8,14-Dihydroxyefavirenz Glucuronide [extracellular space] <-> 8,14-Dihydroxyefavirenz Glucuronide [periplasm]

143. Glucuronate transport in via proton symport 8 14-Dihydroxyefavirenz Glucuronide, periplasmatic
   8,14-Dihydroxyefavirenz Glucuronide [periplasm] + proton [periplasm] -> 8,14-Dihydroxyefavirenz Glucuronide [cytosol] + proton [cytosol]

144. beta-glucuronidase reaction product export 8 14-Dihydroxyefavirenz, periplasmatic
   8,14-Dihydroxyefavirenz [cytosol] -> 8,14-Dihydroxyefavirenz [periplasm]

145. 8,14-Dihydroxyefavirenz diffusion extracellular to periplasm
   8,14-Dihydroxyefavirenz [extracellular space] <-> 8,14-Dihydroxyefavirenz [periplasm]

146. 8-hydroxy-Efavirenz Glucuronide diffusion extracellular to periplasm
   8-hydroxy-Efavirenz Glucuronide [extracellular space] <-> 8-hydroxy-Efavirenz Glucuronide [periplasm]

147. Glucuronate transport in via proton symport 8-hydroxy-Efavirenz Glucuronide, periplasmatic
   8-hydroxy-Efavirenz Glucuronide [periplasm] + proton [periplasm] -> 8-hydroxy-Efavirenz Glucuronide [cytosol] + proton [cytosol]

148. beta-glucuronidase reaction product export 8-hydroxy-Efavirenz, periplasmatic
   8-hydroxy-Efavirenz [cytosol] -> 8-hydroxy-Efavirenz [periplasm]

149. 8-hydroxy-Efavirenz diffusion extracellular to periplasm
   8-hydroxy-Efavirenz [extracellular space] <-> 8-hydroxy-Efavirenz [periplasm]

150. N-Acetyl-5-Aminosalicylic Acid permease, periplasmatic
   N-Acetyl-5-Aminosalicylic Acid [cytosol] <-> N-Acetyl-5-Aminosalicylic Acid [periplasm]

151. N-Acetyl-5-Aminosalicylic Acid diffusion extracellular to periplasm
   N-Acetyl-5-Aminosalicylic Acid [extracellular space] <-> N-Acetyl-5-Aminosalicylic Acid [periplasm]

152. acetaldehyde diffusion extracellular to periplasm
   Acetaldehyde [extracellular space] <-> Acetaldehyde [periplasm]

153. Acetaldehyde Reversible Transport, periplasmatic
   Acetaldehyde [periplasm] <-> Acetaldehyde [cytosol]

154. N-acetyl-D-glucosamine diffusion extracellular to periplasm
   N-acetyl-D-glucosamine [extracellular space] <-> N-acetyl-D-glucosamine [periplasm]

155. N-Acetyl-D-glucosamine transport via PEP:Pyr PTS, periplasmatic
   N-acetyl-D-glucosamine [periplasm] + Phosphoenolpyruvate [cytosol] -> N-acetyl-D-glucosamine 6-phosphate(2-) [cytosol] + Pyruvate [cytosol]

156. N-Acetylisoniazid permease, periplasmatic
   N-Acetylisoniazid [cytosol] <-> N-Acetylisoniazid [periplasm]

157. N-Acetylisoniazid diffusion extracellular to periplasm
   N-Acetylisoniazid [extracellular space] <-> N-Acetylisoniazid [periplasm]

158. Acetaminophen glucuronide diffusion extracellular to periplasm
   Acetaminophen glucuronide [extracellular space] <-> Acetaminophen glucuronide [periplasm]

159. Glucuronate transport in via proton symport Acetaminophen glucuronide, periplasmatic
   Acetaminophen glucuronide [periplasm] + proton [periplasm] -> Acetaminophen glucuronide [cytosol] + proton [cytosol]

160. Acetaminophen Glucuronide diffusion extracellular to periplasm
   Acetaminophen Glucuronide [extracellular space] <-> Acetaminophen Glucuronide [periplasm]

161. Glucuronate transport in via proton symport Acetaminophen Glucuronide, periplasmatic
   Acetaminophen Glucuronide [periplasm] + proton [periplasm] -> Acetaminophen Glucuronide [cytosol] + proton [cytosol]

162. beta-glucuronidase reaction product export Acetaminophen, periplasmatic
   acetaminophen/ paracetamol [cytosol] -> acetaminophen/ paracetamol [periplasm]

163. acetaminophen/ paracetamol diffusion extracellular to periplasm
   acetaminophen/ paracetamol [extracellular space] <-> acetaminophen/ paracetamol [periplasm]

164. Acetyl 4-Aminobenzoylglycine Glucuronide diffusion extracellular to periplasm
   Acetyl 4-Aminobenzoylglycine Glucuronide [extracellular space] <-> Acetyl 4-Aminobenzoylglycine Glucuronide [periplasm]

165. Glucuronate transport in via proton symport Acetyl 4-Aminobenzoylglycine Glucuronide, periplasmatic
   Acetyl 4-Aminobenzoylglycine Glucuronide [periplasm] + proton [periplasm] -> Acetyl 4-Aminobenzoylglycine Glucuronide [cytosol] + proton [cytosol]

166. beta-glucuronidase reaction product export Acetyl 4-Aminobenzoylglycine, periplasmatic
   Acetyl 4-Aminobenzoylglycine [cytosol] -> Acetyl 4-Aminobenzoylglycine [periplasm]

167. Acetyl 4-Aminobenzoylglycine diffusion extracellular to periplasm
   Acetyl 4-Aminobenzoylglycine [extracellular space] <-> Acetyl 4-Aminobenzoylglycine [periplasm]

168. acetate diffusion extracellular to periplasm
   Acetate [extracellular space] <-> Acetate [periplasm]

169. acetate transporter, periplasmatic
   Acetate [periplasm] <-> Acetate [cytosol]

170. Adenosine diffusion extracellular to periplasm
   Adenosine [extracellular space] <-> Adenosine [periplasm]

171. Adenosine Transport Cnt3, periplasmatic
   Adenosine [periplasm] + proton [periplasm] <-> Adenosine [cytosol] + proton [cytosol]

172. Adenosylcobalamin diffusion extracellular to periplasm
   Adenosylcobalamin [extracellular space] <-> Adenosylcobalamin [periplasm]

173. Adenosylcobalamin transport via ABC system, periplasmatic
   Adenosylcobalamin [periplasm] + ATP [cytosol] + Water [cytosol] -> Adenosylcobalamin [cytosol] + ADP [cytosol] + proton [cytosol] + hydrogenphosphate [cytosol]

174. Release of B12 by SIMPle Diffusion, periplasmatic
   Adenosylcobalamin [cytosol] -> Adenosylcobalamin [periplasm]

175. 2-Oxoglutarate diffusion extracellular to periplasm
   2-Oxoglutarate [extracellular space] <-> 2-Oxoglutarate [periplasm]

176. 2-oxoglutarate reversible transport via symport, periplasmatic
   2-Oxoglutarate [periplasm] + proton [periplasm] <-> 2-Oxoglutarate [cytosol] + proton [cytosol]

177. L-alanyl-L-aspartate diffusion extracellular to periplasm
   L-alanyl-L-aspartate [extracellular space] <-> L-alanyl-L-aspartate [periplasm]

178. L-alanyl-L-aspartate transport via ABC system, periplasmatic
   L-alanyl-L-aspartate [periplasm] + ATP [cytosol] + Water [cytosol] -> ADP [cytosol] + L-alanyl-L-aspartate [cytosol] + proton [cytosol] + hydrogenphosphate [cytosol]

179. L-alanyl-L-glutamine diffusion extracellular to periplasm
   L-alanyl-L-glutamine [extracellular space] <-> L-alanyl-L-glutamine [periplasm]

180. L-alanyl-L-glutamine transport via ABC system, periplasmatic
   L-alanyl-L-glutamine [periplasm] + ATP [cytosol] + Water [cytosol] -> ADP [cytosol] + L-alanyl-L-glutamine [cytosol] + proton [cytosol] + hydrogenphosphate [cytosol]

181. L-alanyl-L-glutamate diffusion extracellular to periplasm
   L-alanyl-L-glutamate [extracellular space] <-> L-alanyl-L-glutamate [periplasm]

182. L-alanyl-L-glutamate transport via ABC system, periplasmatic
   L-alanyl-L-glutamate [periplasm] + ATP [cytosol] + Water [cytosol] -> ADP [cytosol] + L-alanyl-L-glutamate [cytosol] + proton [cytosol] + hydrogenphosphate [cytosol]

183. L-alanylglycine diffusion extracellular to periplasm
   L-alanylglycine [extracellular space] <-> L-alanylglycine [periplasm]

184. L-alanylglycine transport via ABC system, periplasmatic
   L-alanylglycine [periplasm] + ATP [cytosol] + Water [cytosol] -> ADP [cytosol] + L-alanylglycine [cytosol] + proton [cytosol] + hydrogenphosphate [cytosol]

185. L-alanyl-L-histidine diffusion extracellular to periplasm
   L-alanyl-L-histidine [extracellular space] <-> L-alanyl-L-histidine [periplasm]

186. L-alanyl-L-histidine transport via ABC system, periplasmatic
   L-alanyl-L-histidine [periplasm] + ATP [cytosol] + Water [cytosol] -> ADP [cytosol] + L-alanyl-L-histidine [cytosol] + proton [cytosol] + hydrogenphosphate [cytosol]

187. L-alanyl-L-leucine diffusion extracellular to periplasm
   L-alanyl-L-leucine [extracellular space] <-> L-alanyl-L-leucine [periplasm]

188. L-alanyl-L-leucine transport via ABC system, periplasmatic
   L-alanyl-L-leucine [periplasm] + ATP [cytosol] + Water [cytosol] -> ADP [cytosol] + L-alanyl-L-leucine [cytosol] + proton [cytosol] + hydrogenphosphate [cytosol]

189. L-alanyl-L-threonine diffusion extracellular to periplasm
   L-alanyl-L-threonine [extracellular space] <-> L-alanyl-L-threonine [periplasm]

190. L-alanyl-L-threonine transport via ABC system, periplasmatic
   L-alanyl-L-threonine [periplasm] + ATP [cytosol] + Water [cytosol] -> ADP [cytosol] + L-alanyl-L-threonine [cytosol] + proton [cytosol] + hydrogenphosphate [cytosol]

191. D-alanine diffusion extracellular to periplasm
   D-alanine [extracellular space] <-> D-alanine [periplasm]

192. D-Alanine Transport via Proton Symport, periplasmatic
   D-alanine [periplasm] + proton [periplasm] <-> D-alanine [cytosol] + proton [cytosol]

193. L-alanine diffusion extracellular to periplasm
   L-alanine [extracellular space] <-> L-alanine [periplasm]

194. Transport of Alanine via Pat4, periplasmatic
   L-alanine [periplasm] <-> L-alanine [cytosol]

195. L-alanine transport in via proton symport, periplasmatic
   L-alanine [periplasm] + proton [periplasm] -> L-alanine [cytosol] + proton [cytosol]

196. Allantoin diffusion extracellular to periplasm
   Allantoin [extracellular space] <-> Allantoin [periplasm]

197. Allatoin transport in via proton symport, periplasmatic
   Allantoin [periplasm] + proton [periplasm] <-> Allantoin [cytosol] + proton [cytosol]

198. 4-Hydroxyalprazolam Glucuronide diffusion extracellular to periplasm
   4-Hydroxyalprazolam Glucuronide [extracellular space] <-> 4-Hydroxyalprazolam Glucuronide [periplasm]

199. Glucuronate transport in via proton symport 4-Hydroxyalprazolam Glucuronide, periplasmatic
   4-Hydroxyalprazolam Glucuronide [periplasm] + proton [periplasm] -> 4-Hydroxyalprazolam Glucuronide [cytosol] + proton [cytosol]

200. beta-glucuronidase reaction product export 4-Hydroxyalprazolam, periplasmatic
   4-Hydroxyalprazolam [cytosol] -> 4-Hydroxyalprazolam [periplasm]

201. 4-Hydroxyalprazolam diffusion extracellular to periplasm
   4-Hydroxyalprazolam [extracellular space] <-> 4-Hydroxyalprazolam [periplasm]

202. Alpha-Hydroxyalprazolam Glucuronide diffusion extracellular to periplasm
   Alpha-Hydroxyalprazolam Glucuronide [extracellular space] <-> Alpha-Hydroxyalprazolam Glucuronide [periplasm]

203. Glucuronate transport in via proton symport Alpha-Hydroxyalprazolam Glucuronide, periplasmatic
   Alpha-Hydroxyalprazolam Glucuronide [periplasm] + proton [periplasm] -> Alpha-Hydroxyalprazolam Glucuronide [cytosol] + proton [cytosol]

204. beta-glucuronidase reaction product export Alpha-Hydroxyalprazolam, periplasmatic
   Alpha-Hydroxyalprazolam [cytosol] -> Alpha-Hydroxyalprazolam [periplasm]

205. Alpha-Hydroxyalprazolam diffusion extracellular to periplasm
   Alpha-Hydroxyalprazolam [extracellular space] <-> Alpha-Hydroxyalprazolam [periplasm]

206. Desmethylalfentanil Glucuronide (AM14 Glucuronide) diffusion extracellular to periplasm
   Desmethylalfentanil Glucuronide (AM14 Glucuronide) [extracellular space] <-> Desmethylalfentanil Glucuronide (AM14 Glucuronide) [periplasm]

207. Glucuronate transport in via proton symport Desmethylalfentanil Glucuronide (AM14 Glucuronide), periplasmatic
   Desmethylalfentanil Glucuronide (AM14 Glucuronide) [periplasm] + proton [periplasm] -> Desmethylalfentanil Glucuronide (AM14 Glucuronide) [cytosol] + proton [cytosol]

208. beta-glucuronidase reaction product export Desmethylalfentanil (AM14), periplasmatic
   Desmethylalfentanil (AM14) [cytosol] -> Desmethylalfentanil (AM14) [periplasm]

209. Desmethylalfentanil (AM14) diffusion extracellular to periplasm
   Desmethylalfentanil (AM14) [extracellular space] <-> Desmethylalfentanil (AM14) [periplasm]

210. beta-glucuronidase reaction product export AM1c (cyclosporine), periplasmatic
   AM1c (cyclosporine) [cytosol] -> AM1c (cyclosporine) [periplasm]

211. AM1c (cyclosporine) diffusion extracellular to periplasm
   AM1c (cyclosporine) [extracellular space] <-> AM1c (cyclosporine) [periplasm]

212. AM1c-glucuronide (cyclosporine) diffusion extracellular to periplasm
   AM1c-glucuronide (cyclosporine) [extracellular space] <-> AM1c-glucuronide (cyclosporine) [periplasm]

213. Glucuronate transport in via proton symport AM1c-glucuronide (cyclosporine), periplasmatic
   AM1c-glucuronide (cyclosporine) [periplasm] + proton [periplasm] -> AM1c-glucuronide (cyclosporine) [cytosol] + proton [cytosol]